One subsystem of Gut microbiome atlas model msp_0005, a genome-scale metabolic model of Escherichia coli (metagenomic species pangenome msp_0005): 17 reactions.
The model file names no subsystems; reactions are grouped by the subsystem or pathway that their identifiers have in BiGG, VMH, KEGG or MetaCyc, so a group may be only a fragment of its pathway.

1. 1-(5-Phospho-D-ribosyl)-ATP:pyrophosphate phosphoribosyl-transferase, EC 2.4.2.17
   ATP + PRPP -> PPi + Phosphoribosyl-ATP  (cytosol)

2. Phosphoribosyl-ATP pyrophosphohydrolase, EC 3.6.1.31
   H2O + Phosphoribosyl-ATP -> PPi + Phosphoribosyl-AMP  (cytosol)

3. 1-(5-phospho-D-ribosyl)-AMP 1,6-hydrolase, EC 3.5.4.19
   H2O + Phosphoribosyl-AMP <-> phosphoribosylformiminoaicar-phosphate  (cytosol)

4. N-(5'-Phospho-D-ribosylformimino)-5-amino-1-, EC 5.3.1.16
   phosphoribosylformiminoaicar-phosphate <-> phosphoribulosylformimino-AICAR-phosphate  (cytosol)

5. Imidazole-glycerol-3-phosphate synthase, EC 2.4.2.-, 4.1.3.-, 4.3.2.10
   L-Glutamine + phosphoribulosylformimino-AICAR-phosphate -> L-Glutamate + H+ + D-erythro-imidazol-glycerol-phosphate + AICAR  (cytosol)

6. N-Formimino-L-glutamate formiminohydrolase, EC 3.5.3.8
   L-Glutamate + Formamide -> H2O + N-Formimino-L-glutamate  (cytosol)

7. 5-Formiminotetrahydrofolate:L-glutamate N-formiminotransferase, EC 2.1.2.5
   L-Glutamate + 5-Formiminotetrahydrofolate <-> Tetrahydrofolate + N-Formimino-L-glutamate  (cytosol)

8. 5-Amino-2-oxopentanoate:2-oxoglutarate aminotransferase, EC 2.6.1.9
   2-Oxoglutarate + L-histidinol-phosphate <-> L-Glutamate + imidazole acetol-phosphate  (cytosol)

9. D-erythro-1-(Imidazol-4-yl)glycerol 3-phosphate hydro-lyase, EC 4.2.1.19
   D-erythro-imidazol-glycerol-phosphate -> H2O + imidazole acetol-phosphate  (cytosol)

10. 4-imidazolone-5-propanoate amidohydrolase, EC 3.5.2.7
   H2O + 4-Imidazolone-5-propanoate -> N-Formimino-L-glutamate  (cytosol)

11. 4,5-Dihydro-4-oxo-5-imidazolepropanoate hydro-lyase, EC 4.2.1.49
   4-Imidazolone-5-propanoate -> H2O + Urocanate  (cytosol)

12. L-Histidine ammonia-lyase, EC 4.3.1.3
   L-Histidine <-> NH3 + Urocanate  (cytosol)

13. L-Histidinol-phosphate phosphohydrolase, EC 3.1.3.15
   H2O + L-histidinol-phosphate -> Phosphate + H+ + L-Histidinol  (cytosol)

14. Imidazole acetaldehyde:NAD+ oxidoreductase, EC 1.2.1.3
   H2O + NAD + Imidazole acetaldehyde -> NADH + 2 H+ + 4-Imidazoleacetate  (cytosol)

15. L-Histidine:beta-alanine ligase (AMP-forming), EC 6.3.2.11
   ATP + beta-Alanine + L-Histidine -> PPi + AMP + Carnosine  (cytosol)

16. Nalpha-(beta-alanyl)-L-histidine hydrolase, EC 3.4.13.3, 3.4.13.20
   H2O + Carnosine <-> beta-Alanine + L-Histidine  (cytosol)

17. N(pai)-Methyl-L-histidine:beta-alanine ligase (AMP-forming), EC 3.4.13.20, 6.3.2.11
   ATP + beta-Alanine + 1-Methylhistidine -> PPi + AMP + Anserine  (cytosol)

Subsystem: Histidine metabolism